One subsystem of AGORA2 Streptococcus agalactiae BSU442, a genome-scale metabolic model of Streptococcus agalactiae BSU442, version 2.01: 4 reactions and 1 gene.

reaction | equation | compartment | EC | gene rule | PMID
GD1b synthase | CMP-N-acetyl-beta-neuraminate(2-) + ganglioside GM1 ⇌ CMP + GD1b + proton | cytosol | - | SAG0097_RS121070 | -
GD2 synthase | N-Acetyl-D-galactosaminyl-1,4-beta-N-acetylneuraminyl-2,3-alpha-D- galactosyl-1,4-beta-D-glucosylceramide + CMP-N-acetyl-beta-neuraminate(2-) ⇌ CMP + GD2 + proton | cytosol | - | SAG0097_RS121070 | -
GQ1 synthase | CMP-N-acetyl-beta-neuraminate(2-) + GT1a ⇌ CMP + GQ1 + proton | cytosol | - | SAG0097_RS121070 | -
GT1b synthase | CMP-N-acetyl-beta-neuraminate(2-) + N-acetylneuraminosyl-D-galactosyl-N-acetyl-D-galactosaminyl-(N-acetylneuraminosyl)-D-galactosyl-D-glucosylceramide dianion ⇌ CMP + GT1b + proton | cytosol | - | SAG0097_RS121070 | -

Subsystem: O-glycan degradation